L-serine degradation in an organism or community that the file does not name
Subsystem of GCA_023347275.1 (dienerlab/2026_strain_course), a genome-scale metabolic model of an organism or community that the file does not name. It holds 4 reactions and 1 gene.

1. L-serine ammonia-lyase, EC 4.3.1.19
   L-Serine -> Pyruvate + NH3  (cytosol)
   Genes: CP094468_1_39

2. L-Serine hydro-lyase (deaminating), EC 4.3.1.17
   L-Serine <-> H2O + Dehydroalanine  (cytosol)
   Genes: CP094468_1_39

3. 2-Aminoacrylate aminohydrolase, EC 4.3.1.17
   H2O + Dehydroalanine -> Pyruvate + NH3  (cytosol)
   Genes: CP094468_1_39

4. 2-iminopropanoate deaminase, EC 3.5.99.10
   H2O + 2-iminiopropanoate -> Pyruvate + NH3  (cytosol)